Fatty acid biosynthesis - Staphylococcus sp. NRL 16/872
KEGG pathway staz00061
Organism: Staphylococcus sp. NRL 16/872 (Prokaryotes > Bacteria > Bacilli > Staphylococcus)
Derived from the reference map by orthology, which does not show that the pathway is active here.
Only part of this genome's gene assignments is listed here.
Class: Metabolism > Lipid metabolism

Reactions
Acetyl-[acyl-carrier protein] + Malonyl-[acyl-carrier protein] => Acetoacetyl-[acp]. Acetyl-[acyl-carrier protein] + Malonyl-[acyl-carrier protein] <=> Acetoacetyl-[acp] + CO2 + Acyl-carrier protein (R04355, EC 2.3.1.179). Catalysed by 3-oxoacyl-[acyl-carrier-protein] synthase II: fabF (MT340_009510).
But-2-enoyl-[acyl-carrier protein] <=> Butyryl-[acp]. Butyryl-[acp] + NAD+ <=> But-2-enoyl-[acyl-carrier protein] + NADH + H+ (R04429, EC 1.3.1.9). Catalysed by enoyl-[acyl-carrier protein] reductase I: fabI (MT340_009370).
But-2-enoyl-[acyl-carrier protein] <=> Butyryl-[acp]. Butyryl-[acp] + NADP+ <=> But-2-enoyl-[acyl-carrier protein] + NADPH + H+ (R04430, EC 1.3.1.10). Catalysed by enoyl-[acyl-carrier protein] reductase I: fabI.
Butyryl-[acp] + Malonyl-[acyl-carrier protein] => 3-Oxohexanoyl-[acp]. Butyryl-[acp] + Malonyl-[acyl-carrier protein] <=> 3-Oxohexanoyl-[acp] + CO2 + Acyl-carrier protein (R04952, EC 2.3.1.179). Catalysed by 3-oxoacyl-[acyl-carrier-protein] synthase II: fabF.
trans-Hex-2-enoyl-[acp] <=> Hexanoyl-[acp]. Hexanoyl-[acp] + NAD+ <=> trans-Hex-2-enoyl-[acp] + NADH + H+ (R04955, EC 1.3.1.9). Catalysed by enoyl-[acyl-carrier protein] reductase I: fabI.
trans-Hex-2-enoyl-[acp] <=> Hexanoyl-[acp]. Hexanoyl-[acp] + NADP+ <=> trans-Hex-2-enoyl-[acp] + NADPH + H+ (R04956, EC 1.3.1.10). Catalysed by enoyl-[acyl-carrier protein] reductase I: fabI.
Hexanoyl-[acp] + Malonyl-[acyl-carrier protein] => 3-Oxooctanoyl-[acp]. Hexanoyl-[acp] + Malonyl-[acyl-carrier protein] <=> 3-Oxooctanoyl-[acp] + CO2 + Acyl-carrier protein (R04957, EC 2.3.1.179). Catalysed by 3-oxoacyl-[acyl-carrier-protein] synthase II: fabF.
trans-Oct-2-enoyl-[acp] <=> Octanoyl-[acp]. Octanoyl-[acp] + NAD+ <=> trans-Oct-2-enoyl-[acp] + NADH + H+ (R04958, EC 1.3.1.9). Catalysed by enoyl-[acyl-carrier protein] reductase I: fabI.
trans-Oct-2-enoyl-[acp] <=> Octanoyl-[acp]. Octanoyl-[acp] + NADP+ <=> trans-Oct-2-enoyl-[acp] + NADPH + H+ (R04959, EC 1.3.1.10). Catalysed by enoyl-[acyl-carrier protein] reductase I: fabI.
Octanoyl-[acp] + Malonyl-[acyl-carrier protein] => 3-Oxodecanoyl-[acp]. Octanoyl-[acp] + Malonyl-[acyl-carrier protein] <=> 3-Oxodecanoyl-[acp] + CO2 + Acyl-carrier protein (R04960, EC 2.3.1.179). Catalysed by 3-oxoacyl-[acyl-carrier-protein] synthase II: fabF.
trans-Dec-2-enoyl-[acp] <=> Decanoyl-[acp]. Decanoyl-[acp] + NAD+ <=> trans-Dec-2-enoyl-[acp] + NADH + H+ (R04961, EC 1.3.1.9). Catalysed by enoyl-[acyl-carrier protein] reductase I: fabI.
trans-Dec-2-enoyl-[acp] <=> Decanoyl-[acp]. Decanoyl-[acp] + NADP+ <=> trans-Dec-2-enoyl-[acp] + NADPH + H+ (R04962, EC 1.3.1.10). Catalysed by enoyl-[acyl-carrier protein] reductase I: fabI.
Decanoyl-[acp] + Malonyl-[acyl-carrier protein] => 3-Oxododecanoyl-[acp]. Decanoyl-[acp] + Malonyl-[acyl-carrier protein] <=> 3-Oxododecanoyl-[acp] + CO2 + Acyl-carrier protein (R04963, EC 2.3.1.179). Catalysed by 3-oxoacyl-[acyl-carrier-protein] synthase II: fabF.
trans-Dodec-2-enoyl-[acp] <=> Dodecanoyl-[acyl-carrier protein]. Dodecanoyl-[acyl-carrier protein] + NAD+ <=> trans-Dodec-2-enoyl-[acp] + NADH + H+ (R04724, EC 1.3.1.9). Catalysed by enoyl-[acyl-carrier protein] reductase I: fabI.
trans-Dodec-2-enoyl-[acp] <=> Dodecanoyl-[acyl-carrier protein]. Dodecanoyl-[acyl-carrier protein] + NADP+ <=> trans-Dodec-2-enoyl-[acp] + NADPH + H+ (R04725, EC 1.3.1.10). Catalysed by enoyl-[acyl-carrier protein] reductase I: fabI.
Dodecanoyl-[acyl-carrier protein] + Malonyl-[acyl-carrier protein] => 3-Oxotetradecanoyl-[acp]. Dodecanoyl-[acyl-carrier protein] + Malonyl-[acyl-carrier protein] <=> 3-Oxotetradecanoyl-[acp] + CO2 + Acyl-carrier protein (R04726, EC 2.3.1.179). Catalysed by 3-oxoacyl-[acyl-carrier-protein] synthase II: fabF.
trans-Tetradec-2-enoyl-[acp] <=> Tetradecanoyl-[acp]. Tetradecanoyl-[acp] + NAD+ <=> trans-Tetradec-2-enoyl-[acp] + NADH + H+ (R04966, EC 1.3.1.9). Catalysed by enoyl-[acyl-carrier protein] reductase I: fabI.
trans-Tetradec-2-enoyl-[acp] <=> Tetradecanoyl-[acp]. Tetradecanoyl-[acp] + NADP+ <=> trans-Tetradec-2-enoyl-[acp] + NADPH + H+ (R04967, EC 1.3.1.10). Catalysed by enoyl-[acyl-carrier protein] reductase I: fabI.
Tetradecanoyl-[acp] + Malonyl-[acyl-carrier protein] => 3-Oxohexadecanoyl-[acp]. Tetradecanoyl-[acp] + Malonyl-[acyl-carrier protein] <=> 3-Oxohexadecanoyl-[acp] + CO2 + Acyl-carrier protein (R04968, EC 2.3.1.179). Catalysed by 3-oxoacyl-[acyl-carrier-protein] synthase II: fabF.
trans-Hexadec-2-enoyl-[acp] <=> Hexadecanoyl-[acp]. Hexadecanoyl-[acp] + NAD+ <=> trans-Hexadec-2-enoyl-[acp] + NADH + H+ (R04969, EC 1.3.1.9). Catalysed by enoyl-[acyl-carrier protein] reductase I: fabI.
trans-Hexadec-2-enoyl-[acp] <=> Hexadecanoyl-[acp]. Hexadecanoyl-[acp] + NADP+ <=> trans-Hexadec-2-enoyl-[acp] + NADPH + H+ (R04970, EC 1.3.1.10). Catalysed by enoyl-[acyl-carrier protein] reductase I: fabI.
Acetyl-CoA <=> Malonyl-CoA. ATP + Acetyl-CoA + HCO3- <=> ADP + Orthophosphate + Malonyl-CoA (R00742, EC 6.4.1.2). Catalysed by acetyl-CoA carboxylase carboxyl transferase subunit beta: accD (MT340_005990).
Acyl-[acyl-carrier protein] + Malonyl-[acyl-carrier protein] => 3-Oxoacyl-[acyl-carrier protein]. Acyl-[acyl-carrier protein] + Malonyl-[acyl-carrier protein] <=> 3-Oxoacyl-[acyl-carrier protein] + CO2 + Acyl-carrier protein (R02768, EC 2.3.1.179). Catalysed by 3-oxoacyl-[acyl-carrier-protein] synthase II: fabF.
trans-2,3-Dehydroacyl-[acyl-carrier protein] <=> Acyl-[acyl-carrier protein]. Acyl-[acyl-carrier protein] + NAD+ <=> trans-2,3-Dehydroacyl-[acyl-carrier protein] + NADH + H+ (R01403, EC 1.3.1.9). Catalysed by enoyl-[acyl-carrier protein] reductase I: fabI.
trans-2,3-Dehydroacyl-[acyl-carrier protein] <=> Acyl-[acyl-carrier protein]. Acyl-[acyl-carrier protein] + NADP+ <=> trans-2,3-Dehydroacyl-[acyl-carrier protein] + NADPH + H+ (R01404, EC 1.3.1.10). Catalysed by enoyl-[acyl-carrier protein] reductase I: fabI.
Hexadecanoyl-[acp] + Malonyl-[acyl-carrier protein] => 3-Oxostearoyl-[acp]. Hexadecanoyl-[acp] + Malonyl-[acyl-carrier protein] <=> 3-Oxostearoyl-[acp] + Acyl-carrier protein + CO2 (R07762, EC 2.3.1.179). Catalysed by 3-oxoacyl-[acyl-carrier-protein] synthase II: fabF.
(2E)-Octadecenoyl-[acp] <=> Octadecanoyl-[acyl-carrier protein]. (2E)-Octadecenoyl-[acp] + NADH + H+ <=> Octadecanoyl-[acyl-carrier protein] + NAD+ (R07765, EC 1.3.1.9). Catalysed by enoyl-[acyl-carrier protein] reductase I: fabI.
